One subsystem of AGORA2 Lactobacillus johnsonii ATCC 33200, a genome-scale metabolic model of Lactobacillus johnsonii ATCC 33200, version 2.01: 153 reactions and 40 genes (part 1 of 2).
Reactions are grouped by the subsystem they have in other AGORA2 strains.

- 14-methyl-hexa-decanoyl-ACP + Coenzyme A <=> acyl carrier protein + fa12coa,Anteiso-C17:0 CoA Anteisoheptadecanoyl-CoA in the cytoplasm. 14-methyl-hexa-decanoyl-ACP[acyl-carrier-protein] transferase (EC 2.3.1.180), no gene assigned. MetaNetX MNXR53361.
- 2-methylbutanoyl-CoA(4-) + acyl carrier protein <=> 2-methylbutanoyl-ACP,2-methylbutyryl-ACP + Coenzyme A in the cytoplasm. 2-methylbutanoyl-CoA[acyl-carrier-protein] transferase (EC 2.3.1.180), no gene assigned. MetaNetX MNXR53357.
- 15-methyl-hexa-decanoyl-ACP + Coenzyme A <=> acyl carrier protein + fa11coa, Iso-C17:0 CoA Isoheptadecanoyl-CoA in the cytoplasm. 15-methyl-hexa-decanoyl-ACP[acyl-carrier-protein] transferase (EC 2.3.1.180), no gene assigned. MetaNetX MNXR53363.
- acyl carrier protein + Isovaleryl-CoA <=> 3-methylbutanoyl-ACP,isovaleryl-ACP + Coenzyme A in the cytoplasm. 3-methylbutanoyl-CoA[acyl-carrier-protein] transferase (EC 2.3.1.180), no gene assigned. MetaNetX MNXR53358.
- acyl carrier protein + Malonyl-CoA => Coenzyme A + Malonyl-[acyl-carrier protein] in the cytoplasm. Malonyl CoAacyl carrier protein S malonyltransferase, no gene assigned.
- 1-isoheptadecanoyl-sn-glycerol 3-phosphate (15-methyl-hexadecanoyl, iso-C17) + fa11coa, Iso-C17:0 CoA Isoheptadecanoyl-CoA => Coenzyme A + 1,2-diisoheptadecanoyl-sn-glycerol 3-phosphate (15-methyl-hexadecanoyl, iso-C17) in the cytoplasm. isoheptadecanoyl-1-acylglycerol-3-phosphate O-acyltransferase (EC 2.3.1.51), encoded by FC22_RS02615 or WP_004895272.1. MetaNetX MNXR28672.
- CTP + proton + 1,2-diisoheptadecanoyl-sn-glycerol 3-phosphate (15-methyl-hexadecanoyl, iso-C17) => CDP-1,2-diisoheptadecanoylglycerol (15-methyl-hexadecanoyl, iso-C17) + Diphosphate in the cytoplasm. isoheptadecanoyl-phosphatidate cytidylyltransferase (EC 2.7.7.41), encoded by FC22_RS02650 or WP_004895265.1. MetaNetX MNXR80501.
- CDP-1,2-diisoheptadecanoylglycerol (15-methyl-hexadecanoyl, iso-C17) + Glycerol 3-phosphate => CMP + proton + Phosphatidylglycerophosphate (15-methyl-hexadecanoyl, iso-C17) in the cytoplasm. isoheptadecanoyl-CDPdiacylglycerolsn-glycerol-3-phosphate 3-phosphatidyltransferase (EC 2.7.8.5), encoded by FC22_RS04280 or WP_004893865.1. MetaNetX MNXR28716.
- Water + Phosphatidylglycerophosphate (15-methyl-hexadecanoyl, iso-C17) => Phosphatidylglycerol (15-methyl-hexadecanoyl, iso-C17) + hydrogenphosphate in the cytoplasm. isoheptadecanoyl-Phosphatidylglycerophosphate phosphohydrolase (EC 3.1.3.27), no gene assigned. MetaNetX MNXR28722.
- 2 Phosphatidylglycerol (15-methyl-hexadecanoyl, iso-C17) <=> cardiolipin (15-methyl-hexadecanoyl, iso-C17) + Glycerol in the cytoplasm. isoheptadecanoyl-cardiolipin synthase (EC 2.7.8.-), encoded by FC22_RS08215 or FC22_RS03595. MetaNetX MNXR80556.
- 2 Phosphatidylglycerol (ditetradecanoyl, n-C14:0) <=> cardiolipin (tetratetradecanoyl, n-C14:0) + Glycerol in the cytoplasm. myristoyl-cardiolipin synthase (EC 2.7.8.-), encoded by FC22_RS08215 or FC22_RS03595. MetaNetX MNXR94338.
- 2 Phosphatidylglycerol (dihexadecanoyl, n-C16:0) <=> cardiolipin (tetrahexadecanoyl, n-C16:0) + Glycerol in the cytoplasm. palmitoyl-cardiolipin synthase (EC 2.7.8.-), encoded by FC22_RS03595 or FC22_RS08215. MetaNetX MNXR80553.
- 2 Phosphatidylglycerol (dioctadecanoyl, n-C18:0) <=> cardiolipin (tetraoctadecanoyl, n-C18:0) + Glycerol in the cytoplasm. stearoyl-cardiolipin synthase (EC 2.7.8.-), encoded by FC22_RS03595 or FC22_RS08215. MetaNetX MNXR80555.
- 2 Phosphatidylglycerol (12-methyl-tetradecanoyl, anteiso-C15) <=> cardiolipin (12-methyl-tetradecanoyl, anteiso-C15) + Glycerol in the cytoplasm. anteisopentadecanoyl-cardiolipin synthase (EC 2.7.8.-), encoded by FC22_RS03595 or FC22_RS08215. MetaNetX MNXR80560.
- 2 Phosphatidylglycerol (14-methyl-hexadecanoyl, anteiso-C17) <=> cardiolipin (14-methyl-hexadecanoyl, anteiso-C17) + Glycerol in the cytoplasm. anteisoheptadecanoyl-cardiolipin synthase (EC 2.7.8.-), encoded by FC22_RS03595 or FC22_RS08215. MetaNetX MNXR80557.
- 2 Phosphatidylglycerol (12-methyltridecanoyl, iso-C14) <=> cardiolipin (12-methyl-tridecanoyl, iso-C14) + Glycerol in the cytoplasm. isotetradecanoyl-cardiolipin synthase (EC 2.7.8.-), encoded by FC22_RS03595 or FC22_RS08215. MetaNetX MNXR80558.
- 2 Phosphatidylglycerol (13-methyltetradecanoyl, iso-C15) <=> cardiolipin (13-methyl-tetradecanoyl, iso-C15) + Glycerol in the cytoplasm. isopentadecanoyl-cardiolipin synthase (EC 2.7.8.-), encoded by FC22_RS08215 or FC22_RS03595. MetaNetX MNXR80559.
- 2 Phosphatidylglycerol (14-methylpentadecanoyl, iso-C16) <=> cardiolipin (14-methyl-pentadecanoyl, iso-C16) + Glycerol in the cytoplasm. isohexadecanoyl-cardiolipin synthase (EC 2.7.8.-), encoded by FC22_RS03595 or FC22_RS08215. MetaNetX MNXR80561.
- CDP-1,2-diisoheptadecanoylglycerol (15-methyl-hexadecanoyl, iso-C17) + L-serine => CMP + proton + Phosphatidylserine (15-methyl-hexadecanoyl, iso-C17) in the cytoplasm. isoheptadecanoyl-CDPdiacylglycerol-serine O-phosphatidyltransferase (EC 2.7.8.8), no gene assigned. MetaNetX MNXR28683.
- proton + Phosphatidylserine (15-methyl-hexadecanoyl, iso-C17) => Carbon dioxide + Phosphatidylethanolamine (15-methyl-hexadecanoyl, iso-C17) in the cytoplasm. isoheptadecanoyl-phosphatidylserine decarboxylase (EC 4.1.1.65), no gene assigned. MetaNetX MNXR28689.
- Glycerol 3-phosphate + fa11coa, Iso-C17:0 CoA Isoheptadecanoyl-CoA => 1-isoheptadecanoyl-sn-glycerol 3-phosphate (15-methyl-hexadecanoyl, iso-C17) + Coenzyme A in the cytoplasm. isoheptadecanoyl-glycerol-3-phosphate O-acyltransferase (EC 2.3.1.15), encoded by WP_004896027.1 or (FC22_RS02480 and FC22_RS00515). MetaNetX MNXR28662.
- 1-anteisoheptadecanoyl-sn-glycerol 3-phosphate (14-methyl-hexadecanoyl, anteiso-C17) + fa12coa,Anteiso-C17:0 CoA Anteisoheptadecanoyl-CoA => Coenzyme A + 1,2-dianteisoheptadecanoyl-sn-glycerol 3-phosphate (14-methyl-hexadecanoyl, anteiso-C17) in the cytoplasm. anteisoheptadecanoyl-1-acylglycerol-3-phosphate O-acyltransferase (EC 2.3.1.51), encoded by WP_004895272.1 or FC22_RS02615. MetaNetX MNXR28671.
- CTP + proton + 1,2-dianteisoheptadecanoyl-sn-glycerol 3-phosphate (14-methyl-hexadecanoyl, anteiso-C17) => CDP-1,2-dianteisoheptadecanoylglycerol (14-methyl-hexadecanoyl, anteiso-C17) + Diphosphate in the cytoplasm. anteisoheptadecanoyl-phosphatidate cytidylyltransferase (EC 2.7.7.41), encoded by FC22_RS02650 or WP_004895265.1. MetaNetX MNXR80502.
- CDP-1,2-dianteisoheptadecanoylglycerol (14-methyl-hexadecanoyl, anteiso-C17) + Glycerol 3-phosphate => CMP + proton + Phosphatidylglycerophosphate (14-methyl-hexadecanoyl, anteiso-C17) in the cytoplasm. anteisoheptadecanoyl-CDPdiacylglycerolsn-glycerol-3-phosphate 3-phosphatidyltransferase (EC 2.7.8.5), encoded by FC22_RS04280 or WP_004893865.1. MetaNetX MNXR28717.
- Water + Phosphatidylglycerophosphate (14-methyl-hexadecanoyl, anteiso-C17) => Phosphatidylglycerol (14-methyl-hexadecanoyl, anteiso-C17) + hydrogenphosphate in the cytoplasm. anteisoheptadecanoyl-Phosphatidylglycerophosphate phosphohydrolase (EC 3.1.3.27), no gene assigned. MetaNetX MNXR28723.
- CDP-1,2-dianteisoheptadecanoylglycerol (14-methyl-hexadecanoyl, anteiso-C17) + L-serine => CMP + proton + Phosphatidylserine (14-methyl-hexadecanoyl, anteiso-C17) in the cytoplasm. anteisoheptadecanoyl-CDPdiacylglycerol-serine O-phosphatidyltransferase (EC 2.7.8.8), no gene assigned. MetaNetX MNXR28684.
- proton + Phosphatidylserine (14-methyl-hexadecanoyl, anteiso-C17) => Carbon dioxide + Phosphatidylethanolamine (14-methyl-hexadecanoyl, anteiso-C17) in the cytoplasm. anteisoheptadecanoyl-phosphatidylserine decarboxylase (EC 4.1.1.65), no gene assigned. MetaNetX MNXR28690.
- fa12coa,Anteiso-C17:0 CoA Anteisoheptadecanoyl-CoA + Glycerol 3-phosphate => 1-anteisoheptadecanoyl-sn-glycerol 3-phosphate (14-methyl-hexadecanoyl, anteiso-C17) + Coenzyme A in the cytoplasm. anteisoheptadecanoyl-glycerol-3-phosphate O-acyltransferase (EC 2.3.1.15), encoded by WP_004896027.1 or (FC22_RS00515 and FC22_RS02480). MetaNetX MNXR28663.
- Acetyl-CoA + Water + 2,3,4,5-Tetrahydrodipicolinate <=> N Acetyl L 2 amino 6 oxopimelate + Coenzyme A in the cytoplasm. apolipoprotein N acyl transferase (EC 2.3.1.-), encoded by 525330.3.1027.peg or 525330.3.836.peg. MetaNetX MNXR7835.
- CTP + D-Fructose 6-phosphate <=> CDP + D-Fructose 1,6-bisphosphate + proton in the cytoplasm. CTP:D-fructose-6-phosphate 1-phosphotransferase, encoded by FC22_RS07545 or FC22_RS07540.
- 1,2-Diacyl-sn-glycerol (didodecanoyl, n-C12:0) + ATP => ADP + proton + 1,2-didodecanoyl-sn-glycerol 3-phosphate in the cytoplasm. diacylglycerol kinase (n-C12:0) (EC 2.7.1.107), encoded by WP_004895238.1 or WP_004893493.1. MetaNetX MNXR94179.
- CTP + proton + 1,2-didodecanoyl-sn-glycerol 3-phosphate => CDP-1,2-didodecanoylglycerol + Diphosphate in the cytoplasm. CDP-diacylglycerol synthetase (n-C12:0) (EC 2.7.7.41), encoded by FC22_RS02650 or WP_004895265.1. MetaNetX MNXR68647.
- CDP-1,2-didodecanoylglycerol + Glycerol 3-phosphate => CMP + proton + Phosphatidylglycerophosphate (didodecanoyl, n-C12:0) in the cytoplasm. Phosphatidylglycerol synthase (n-C12:0) (EC 2.7.8.5), encoded by FC22_RS04280 or WP_004893865.1. MetaNetX MNXR69692.
- 1,2-Diacyl-sn-glycerol (ditetradecanoyl, n-C14:0) + ATP => ADP + proton + 1,2-ditetradecanoyl-sn-glycerol 3-phosphate in the cytoplasm. diacylglycerol kinase (n-C14:0) (EC 2.7.1.107), encoded by WP_004893493.1 or WP_004895238.1. MetaNetX MNXR94180.
- CTP + proton + 1,2-ditetradecanoyl-sn-glycerol 3-phosphate => CDP-1,2-ditetradecanoylglycerol + Diphosphate in the cytoplasm. CDP-diacylglycerol synthetase (n-C14:0) (EC 2.7.7.41), encoded by FC22_RS02650 or WP_004895265.1. MetaNetX MNXR82152.
- CDP-1,2-ditetradecanoylglycerol + Glycerol 3-phosphate => CMP + proton + Phosphatidylglycerophosphate (ditetradecanoyl, n-C14:0) in the cytoplasm. Phosphatidylglycerol synthase (n-C14:0) (EC 2.7.8.5), encoded by WP_004893865.1 or FC22_RS04280. MetaNetX MNXR69693.
- 1,2-Diacyl-sn-glycerol (ditetradec-7-enoyl, n-C14:1) + ATP => ADP + proton + 1,2-ditetradec-7-enoyl-sn-glycerol 3-phosphate in the cytoplasm. diacylglycerol kinase (n-C14:1) (EC 2.7.1.107), encoded by WP_004895238.1 or WP_004893493.1. MetaNetX MNXR94181.
- CTP + proton + 1,2-ditetradec-7-enoyl-sn-glycerol 3-phosphate => CDP-1,2-ditetradec-7-enoylglycerol + Diphosphate in the cytoplasm. CDP-diacylglycerol synthetase (n-C14:1) (EC 2.7.7.41), encoded by FC22_RS02650 or WP_004895265.1. MetaNetX MNXR68649.
- CDP-1,2-ditetradec-7-enoylglycerol + Glycerol 3-phosphate => CMP + proton + Phosphatidylglycerophosphate (ditetradec-7-enoyl, n-C14:1) in the cytoplasm. Phosphatidylglycerol synthase (n-C14:1) (EC 2.7.8.5), encoded by WP_004893865.1 or FC22_RS04280. MetaNetX MNXR69694.
- 1,2-Diacyl-sn-glycerol (dihexadecanoyl, n-C16:0) + ATP => ADP + proton + 1,2-dihexadecanoyl-sn-glycerol 3-phosphate in the cytoplasm. diacylglycerol kinase (n-C16:0) (EC 2.7.1.107), encoded by WP_004895238.1 or WP_004893493.1. MetaNetX MNXR82117.
- CTP + proton + 1,2-dihexadecanoyl-sn-glycerol 3-phosphate => CDP-1,2-dihexadecanoylglycerol + Diphosphate in the cytoplasm. CDP-diacylglycerol synthetase (n-C16:0) (EC 2.7.7.41), encoded by FC22_RS02650 or WP_004895265.1. MetaNetX MNXR82153.
- CDP-1,2-dihexadecanoylglycerol + Glycerol 3-phosphate => CMP + proton + Phosphatidylglycerophosphate (dihexadecanoyl, n-C16:0) in the cytoplasm. Phosphatidylglycerol synthase (n-C16:0) (EC 2.7.8.5), encoded by FC22_RS04280 or WP_004893865.1. MetaNetX MNXR69695.
- 1,2-Diacyl-sn-glycerol (dihexadec-9-enoyl, n-C16:1) + ATP => ADP + proton + 1,2-dihexadec-9-enoyl-sn-glycerol 3-phosphate in the cytoplasm. diacylglycerol kinase (n-C16:1) (EC 2.7.1.107), encoded by WP_004893493.1 or WP_004895238.1. MetaNetX MNXR94182.
- CTP + proton + 1,2-dihexadec-9-enoyl-sn-glycerol 3-phosphate => CDP-1,2-dihexadec-9-enoylglycerol + Diphosphate in the cytoplasm. CDP-diacylglycerol synthetase (n-C16:1) (EC 2.7.7.41), encoded by WP_004895265.1 or FC22_RS02650. MetaNetX MNXR68652.
- CDP-1,2-dihexadec-9-enoylglycerol + Glycerol 3-phosphate => CMP + proton + Phosphatidylglycerophosphate (dihexadec-9-enoyl, n-C16:1) in the cytoplasm. Phosphatidylglycerol synthase (n-C16:1) (EC 2.7.8.5), encoded by FC22_RS04280 or WP_004893865.1. MetaNetX MNXR69697.
- 1,2-Diacyl-sn-glycerol (dioctadecanoyl, n-C18:0) + ATP => ADP + proton + 1,2-dioctadecanoyl-sn-glycerol 3-phosphate in the cytoplasm. diacylglycerol kinase (n-C18:0) (EC 2.7.1.107), encoded by WP_004895238.1 or WP_004893493.1. MetaNetX MNXR94183.
- CTP + proton + 1,2-dioctadecanoyl-sn-glycerol 3-phosphate => CDP-1,2-dioctadecanoylglycerol + Diphosphate in the cytoplasm. CDP-diacylglycerol synthetase (n-C18:0) (EC 2.7.7.41), encoded by WP_004895265.1 or FC22_RS02650. MetaNetX MNXR82154.
- CDP-1,2-dioctadecanoylglycerol + Glycerol 3-phosphate => CMP + proton + Phosphatidylglycerophosphate (dioctadecanoyl, n-C18:0) in the cytoplasm. Phosphatidylglycerol synthase (n-C18:0) (EC 2.7.8.5), encoded by WP_004893865.1 or FC22_RS04280. MetaNetX MNXR69698.
- Water + Phosphatidylglycerophosphate (dioctadecanoyl, n-C18:0) => Phosphatidylglycerol (dioctadecanoyl, n-C18:0) + hydrogenphosphate in the cytoplasm. phosphatidylglycerol phosphate phosphatase (n-C18:0) (EC 3.1.3.27), no gene assigned. MetaNetX MNXR69686.
- CDP-1,2-dioctadecanoylglycerol + L-serine => CMP + proton + phosphatidylserine (dioctadecanoyl, n-C18:0) in the cytoplasm. Phosphatidylserine syntase (n-C18:0) (EC 2.7.8.8), no gene assigned. MetaNetX MNXR69817.
- proton + phosphatidylserine (dioctadecanoyl, n-C18:0) => Carbon dioxide + phosphatidylethanolamine (dioctadecanoyl, n-C18:0) in the cytoplasm. Phosphatidylserine decarboxylase (n-C18:0) (EC 4.1.1.65), no gene assigned. MetaNetX MNXR69806.
- 1,2-Diacyl-sn-glycerol (dioctadec-11-enoyl, n-C18:1) + ATP => ADP + proton + 1,2-dioctadec-11-enoyl-sn-glycerol 3-phosphate in the cytoplasm. diacylglycerol kinase (n-C18:1) (EC 2.7.1.107), encoded by WP_004895238.1 or WP_004893493.1. MetaNetX MNXR94184.
- CTP + proton + 1,2-dioctadec-11-enoyl-sn-glycerol 3-phosphate => CDP-1,2-dioctadec-11-enoylglycerol + Diphosphate in the cytoplasm. CDP-diacylglycerol synthetase (n-C18:1) (EC 2.7.7.41), encoded by FC22_RS02650 or WP_004895265.1. MetaNetX MNXR68654.
- CDP-1,2-dioctadec-11-enoylglycerol + Glycerol 3-phosphate => CMP + proton + Phosphatidylglycerophosphate (dioctadec-11-enoyl, n-C18:1) in the cytoplasm. Phosphatidylglycerol synthase (n-C18:1) (EC 2.7.8.5), encoded by FC22_RS04280 or WP_004893865.1. MetaNetX MNXR69699.
- (2-Aminoethyl)phosphonate + CTP + proton => CMP-2-aminoethylphosphonate + Diphosphate in the cytoplasm. Ethanolamine-Phosphate Cytidylyltransferase (EC 2.7.7.14), encoded by FC22_RS03960.
- Glycerol 1,2-cyclic phosphate + Water <=> DL-Glyceryl 1-phosphate in the cytoplasm. Glycerol 1,2-cyclic phosphate 2-glycerophosphohydrolase, encoded by WP_004896500.1.
- sn-Glycero-3-phosphocholine + Water => Choline + Glycerol 3-phosphate + proton in the cytoplasm. Glycerophosphodiester Phosphodiesterase (Glycerophosphocholine) (EC 3.1.4.2, 3.1.4.46), encoded by WP_004895656.1 or FC22_RS05845 or FC22_RS03290 or FC22_RS04780 or WP_004896500.1. Rhea 16064; KEGG R01030; MetaNetX MNXR100410.
- Choline + Nicotinamide adenine dinucleotide phosphate <=> betaine aldehyde + proton + Nicotinamide adenine dinucleotide phosphate - reduced in the cytoplasm. Choline dehydrogenase (NADP), encoded by FC22_RS08345.
- ATP + Choline => ADP + choline phosphate(1-) + proton in the cytoplasm. Choline Kinase (EC 2.7.1.32), encoded by FC22_RS00690 or WP_004894905.1. Rhea 12840; KEGG R01021; MetaNetX MNXR96702.
- Dodecanoyl-ACP (n-C12:0ACP) + Glycerol 3-phosphate => 1-acyl-sn-glycerol 3-phosphate(2-) + acyl carrier protein in the cytoplasm. glycerol-3-phosphate acyltransferase (C12:0) (EC 2.3.1.15), encoded by WP_004896027.1 or (FC22_RS00515 and FC22_RS02480). MetaNetX MNXR55513.
- 1-acyl-sn-glycerol 3-phosphate(2-) + Dodecanoyl-ACP (n-C12:0ACP) => acyl carrier protein + 1,2-didodecanoyl-sn-glycerol 3-phosphate in the cytoplasm. 1-tetradecanoyl-sn-glycerol 3-phosphate O-acyltransferase (n-C12:0) (EC 2.3.1.51), encoded by FC22_RS02615 or WP_004895272.1. MetaNetX MNXR68311.
- 1-acyl-sn-glycerol 3-phosphate(2-) + Water => laurate + Glycerol 3-phosphate + proton in the cytoplasm. Lysophospholipase L1 (2-acylglycerophosphotidate, n-C12:0) (EC 3.1.1.5), encoded by WP_004895121.1. MetaNetX MNXR3269.
- Glycerol 3-phosphate + Myristoyl-ACP (n-C14:0ACP) => 1-tetradecanoyl-sn-glycerol 3-phosphate + acyl carrier protein in the cytoplasm. glycerol-3-phosphate acyltransferase (C14:0) (EC 2.3.1.15), encoded by WP_004896027.1 or (FC22_RS00515 and FC22_RS02480). MetaNetX MNXR69065.
- 1-tetradecanoyl-sn-glycerol 3-phosphate + Tetradecanoyl-CoA (n-C14:0CoA) => Coenzyme A + 1,2-ditetradecanoyl-sn-glycerol 3-phosphate in the cytoplasm. myristoyl-1-acylglycerol-3-phosphate O-acyltransferase (EC 2.3.1.51), encoded by FC22_RS02615 or WP_004895272.1. MetaNetX MNXR94333.
- 1-tetradecanoyl-sn-glycerol 3-phosphate + Myristoyl-ACP (n-C14:0ACP) => acyl carrier protein + 1,2-ditetradecanoyl-sn-glycerol 3-phosphate in the cytoplasm. 1-tetradecanoyl-sn-glycerol 3-phosphate O-acyltransferase (n-C14:0) (EC 2.3.1.51), encoded by WP_004895272.1 or FC22_RS02615. MetaNetX MNXR81582.
- 1-tetradecanoyl-sn-glycerol 3-phosphate + Water => Glycerol 3-phosphate + proton + tetradecanoate (n-C14:0) in the cytoplasm. Lysophospholipase L1 (2-acylglycerophosphotidate, n-C14:0) (EC 3.1.1.5), encoded by WP_004895121.1. MetaNetX MNXR3270.
- Glycerol 3-phosphate + cis-tetradec-7-enoyl-[acyl-carrier protein] (n-C14:1) => 1-tetradec-7-enoyl-sn-glycerol 3-phosphate + acyl carrier protein in the cytoplasm. glycerol-3-phosphate acyltransferase (C14:1) (EC 2.3.1.15), encoded by WP_004896027.1 or (FC22_RS02480 and FC22_RS00515). MetaNetX MNXR69066.
- 1-tetradec-7-enoyl-sn-glycerol 3-phosphate + cis-tetradec-7-enoyl-[acyl-carrier protein] (n-C14:1) => acyl carrier protein + 1,2-ditetradec-7-enoyl-sn-glycerol 3-phosphate in the cytoplasm. 1-tetradec-7-enoyl-sn-glycerol 3-phosphate O-acyltransferase (n-C14:1) (EC 2.3.1.51), encoded by FC22_RS02615 or WP_004895272.1. MetaNetX MNXR68313.
- 1-tetradec-7-enoyl-sn-glycerol 3-phosphate + Water => Glycerol 3-phosphate + proton + tetradecenoate (n-C14:1) in the cytoplasm. Lysophospholipase L1 (2-acylglycerophosphotidate, n-C14:1) (EC 3.1.1.5), encoded by WP_004895121.1. MetaNetX MNXR69333.
- Glycerol 3-phosphate + Palmitoyl-ACP (n-C16:0ACP) => 1-hexadecanoyl-sn-glycerol 3-phosphate + acyl carrier protein in the cytoplasm. glycerol-3-phosphate acyltransferase (C16:0) (EC 2.3.1.15), encoded by WP_004896027.1 or (FC22_RS02480 and FC22_RS00515). MetaNetX MNXR69067.
- 1-hexadecanoyl-sn-glycerol 3-phosphate + Palmitoyl-CoA (n-C16:0CoA) => Coenzyme A + 1,2-dihexadecanoyl-sn-glycerol 3-phosphate in the cytoplasm. palmitoyl-1-acylglycerol-3-phosphate O-acyltransferase (EC 2.3.1.51), encoded by FC22_RS02615 or WP_004895272.1. MetaNetX MNXR94332.
- 1-hexadecanoyl-sn-glycerol 3-phosphate + Palmitoyl-ACP (n-C16:0ACP) => acyl carrier protein + 1,2-dihexadecanoyl-sn-glycerol 3-phosphate in the cytoplasm. 1-hexadecanoyl-sn-glycerol 3-phosphate O-acyltransferase (n-C16:0) (EC 2.3.1.51), encoded by FC22_RS02615 or WP_004895272.1. MetaNetX MNXR81583.
- 1-hexadecanoyl-sn-glycerol 3-phosphate + Water => Glycerol 3-phosphate + proton + Hexadecanoate (n-C16:0) in the cytoplasm. Lysophospholipase L1 (2-acylglycerophosphotidate, n-C16:0) (EC 3.1.1.5), encoded by WP_004895121.1. MetaNetX MNXR69334.
- Glycerol 3-phosphate + cis-hexadec-9-enoyl-[acyl-carrier protein] (n-C16:1) => 1-hexadec-9-enoyl-sn-glycerol 3-phosphate + acyl carrier protein in the cytoplasm. glycerol-3-phosphate acyltransferase (C16:1) (EC 2.3.1.15), encoded by WP_004896027.1 or (FC22_RS00515 and FC22_RS02480). MetaNetX MNXR82925.
- 1-hexadec-9-enoyl-sn-glycerol 3-phosphate + cis-hexadec-9-enoyl-[acyl-carrier protein] (n-C16:1) => acyl carrier protein + 1,2-dihexadec-9-enoyl-sn-glycerol 3-phosphate in the cytoplasm. 1-hexadec-7-enoyl-sn-glycerol 3-phosphate O-acyltransferase (n-C16:1) (EC 2.3.1.51), encoded by FC22_RS02615 or WP_004895272.1. MetaNetX MNXR81585.
- 1-hexadec-9-enoyl-sn-glycerol 3-phosphate + Water => Glycerol 3-phosphate + proton + Hexadecenoate (n-C16:1) in the cytoplasm. Lysophospholipase L1 (2-acylglycerophosphotidate, n-C16:1) (EC 3.1.1.5), encoded by WP_004895121.1. MetaNetX MNXR80380.
- Glycerol 3-phosphate + Octadecanoyl-ACP (n-C18:0ACP) => 1-octadecanoyl-sn-glycerol 3-phosphate + acyl carrier protein in the cytoplasm. glycerol-3-phosphate acyltransferase (C18:0) (EC 2.3.1.15), encoded by WP_004896027.1 or (FC22_RS02480 and FC22_RS00515). MetaNetX MNXR82926.
- 1-octadecanoyl-sn-glycerol 3-phosphate + Stearoyl-CoA (n-C18:0CoA) => Coenzyme A + 1,2-dioctadecanoyl-sn-glycerol 3-phosphate in the cytoplasm. stearoyl-1-acylglycerol-3-phosphate O-acyltransferase (EC 2.3.1.51), encoded by FC22_RS02615 or WP_004895272.1. MetaNetX MNXR94334.
- 1-octadecanoyl-sn-glycerol 3-phosphate + Octadecanoyl-ACP (n-C18:0ACP) => acyl carrier protein + 1,2-dioctadecanoyl-sn-glycerol 3-phosphate in the cytoplasm. 1-octadecanoyl-sn-glycerol 3-phosphate O-acyltransferase (n-C18:0) (EC 2.3.1.51), encoded by FC22_RS02615 or WP_004895272.1. MetaNetX MNXR81586.

Subsystem: Glycerophospholipid metabolism